BL7 (wtscott31/megasphaera-mjr8396c-gem): PWY-8440
Organism: an organism or community that the file does not name
13 reactions and 7 genes.

reaction | equation | compartment | EC | gene rule | PMID
Adenosine:phosphate alpha-D-ribosyltransferase | Phosphate + Adenosine <-> Ribose 1-phosphate + Adenine | cytosol | 2.4.2.1 | APHX01000023_1_32 or APHX01000023_1_70 | -
Deoxyadenosine:orthophosphate ribosyltransferase | Phosphate + Deoxyadenosine <-> Adenine + deoxyribose-1-phosphate | cytosol | 2.4.2.1 | APHX01000023_1_32 or APHX01000023_1_70 | -
Deoxyguanosine:orthophosphate ribosyltransferase | Phosphate + Deoxyguanosine <-> deoxyribose-1-phosphate + Guanine | cytosol | 2.4.2.2, 2.4.2.4 | APHX01000023_1_32 or APHX01000023_1_70 or APHX01000074_1_10 | -
guanosine:phosphate alpha-D-ribosyltransferase | Phosphate + Guanosine <-> Ribose 1-phosphate + Guanine | cytosol | 2.4.2.1 | APHX01000023_1_32 or APHX01000023_1_70 | -
inosine:phosphate alpha-D-ribosyltransferase | Phosphate + Inosine <-> Ribose 1-phosphate + HYXN | cytosol | 2.4.2.1 | APHX01000023_1_32 or APHX01000023_1_70 | -
Deoxyinosine:orthophosphate ribosyltransferase | Phosphate + Deoxyinosine <-> deoxyribose-1-phosphate + HYXN | cytosol | 2.4.2.2, 2.4.2.4 | APHX01000023_1_32 or APHX01000023_1_70 or APHX01000074_1_10 | -
deoxyuridine:orthophosphate 2-deoxy-D-ribosyltransferase | Phosphate + Deoxyuridine <-> Uracil + deoxyribose-1-phosphate | cytosol | 2.4.2.2, 2.4.2.4 | APHX01000023_1_32 or APHX01000023_1_70 or APHX01000074_1_10 | -
purine-nucleoside:phosphate ribosyltransferase | Phosphate + Nebularine <-> Ribose 1-phosphate + Purine | cytosol | 2.4.2.1 | APHX01000023_1_32 or APHX01000023_1_70 | -
L-Fuculose-1-phosphate lactaldehyde-lyase | L-Fuculose1-phosphate <-> Glycerone-phosphate + L-Lactaldehyde | cytosol | 4.1.2.17 | APHX01000086_1_10 | -
N-Ribosylnicotinamide:orthophosphate ribosyltransferase | Phosphate + N-Ribosylnicotinamide -> H+ + Ribose 1-phosphate + Nicotinamide | cytosol | 2.4.2.1 | APHX01000023_1_32 or APHX01000023_1_70 | -
Nicotinate D-ribonucleoside:orthophosphate ribosyltransferase | Phosphate + Nicotinate D-ribonucleoside -> H+ + Ribose 1-phosphate + Niacin | cytosol | 2.4.2.1 | APHX01000023_1_32 or APHX01000023_1_70 | -
Xanthosine:orthophosphate ribosyltransferase | Phosphate + Xanthosine -> Ribose 1-phosphate + XAN | cytosol | 2.4.2.1 | APHX01000023_1_32 or APHX01000023_1_70 | -
ribose 1,5-bisphosphate isomerase | Ribose 1,5-bisphosphate <-> 2 H+ + D-Ribulose 1,5-bisphosphate | cytosol | 5.3.1.29 | APHX01000009_1_8 or APHX01000049_1_4 or APHX01000077_1_2 | -